AGORA2 Bacillus halodurans C 125: Transport, extracellular
Organism: Bacillus halodurans C 125
144 reactions and 164 genes.

- (S)-propane-1,2-diol [extracellular space] <=> (S)-propane-1,2-diol [cytosol]. S-Propane-1,2-diol facilitated transport, no gene assigned.
- meso-2,6-Diaminoheptanedioate [extracellular space] + H+ [extracellular space] <=> meso-2,6-Diaminoheptanedioate [cytosol] + H+ [cytosol]. meso-2,6-Diaminoheptanedioate transport via proton symport, reversible, no gene assigned.
- 3-Hydroxyphenylacetate [extracellular space] + H+ [extracellular space] <=> 3-Hydroxyphenylacetate [cytosol] + H+ [cytosol]. 3-Hydroxyphenylacetate transport in via proton symport reversible, no gene assigned.
- (3,4-dihydroxyphenyl)acetate [extracellular space] + H+ [extracellular space] <=> (3,4-dihydroxyphenyl)acetate [cytosol] + H+ [cytosol]. (3,4-dihydroxyphenyl)acetate transport in via proton symport reversible, no gene assigned.
- 3-methyl-2-oxopentanoate [extracellular space] + H+ [extracellular space] <=> 3-methyl-2-oxopentanoate [cytosol] + H+ [cytosol]. 3-Methyl-2-oxopentanoate transport via proton symport reversible, no gene assigned.
- 4-Aminobenzoate [extracellular space] + H+ [extracellular space] => 4-Aminobenzoate [cytosol] + H+ [cytosol]. 4-aminobenzoic acid transport via proton symport, no gene assigned.
- Acetoacetate [extracellular space] + H+ [extracellular space] <=> Acetoacetate [cytosol] + H+ [cytosol]. Acetoacetate Transport via Proton Symport, encoded by g.598.peg.3726.
- N-acetyl-D-glucosamine [extracellular space] + H+ [extracellular space] => N-acetyl-D-glucosamine [cytosol] + H+ [cytosol]. N-acetylglucosamine transport via proton symport irreversible, no gene assigned.
- N-acetyl-D-glucosamine [extracellular space] + Phosphoenolpyruvate [cytosol] => N-acetyl-D-glucosamine 6-phosphate(2-) [cytosol] + Pyruvate [cytosol]. N-Acetyl-D-glucosamine transport via PEP:Pyr PTS (EC 2.7.1.69), encoded by (g.598.peg.3658 or g.598.peg.3355) and (g.598.peg.3658 or g.598.peg.3355) and g.598.peg.2099 and g.598.peg.2224.
- Acetate [extracellular space] <=> Acetate [cytosol]. acetate transporter, no gene assigned.
- Adenosylcobalamin [extracellular space] + ATP [cytosol] + H2O [cytosol] => Adenosylcobalamin [cytosol] + ADP [cytosol] + H+ [cytosol] + phosphate [cytosol]. Adenosylcobalamin transport via ABC system, encoded by 272558.8.1653_56.peg or 272558.8.3427_55.peg or 272558.8.3428_56.peg or 272558.8.3429_54.peg or 272558.8.3432_54.peg or 272558.8.3433_56.peg or 272558.8.3434_55.peg.
- 2-Oxoglutarate [extracellular space] + H+ [extracellular space] <=> 2-Oxoglutarate [cytosol] + H+ [cytosol]. 2-oxoglutarate reversible transport via symport, encoded by g.598.peg.2533.
- L-alanyl-L-aspartate [extracellular space] + ATP [cytosol] + H2O [cytosol] => ADP [cytosol] + L-alanyl-L-aspartate [cytosol] + H+ [cytosol] + phosphate [cytosol]. L-alanyl-L-aspartate transport via ABC system, encoded by (g.598.peg.2077 or g.598.peg.3333 or g.598.peg.3057 or g.598.peg.3603) or g.598.peg.3120 or (g.598.peg.3612 or g.598.peg.2103 or g.598.peg.3520) or (g.598.peg.2378 or g.598.peg.3193) or (g.598.peg.3787 or g.598.peg.2332 or g.598.peg.2278 or g.598.peg.561 or g.598.peg.23).
- L-alanyl-L-glutamine [extracellular space] + ATP [cytosol] + H2O [cytosol] => ADP [cytosol] + L-alanyl-L-glutamine [cytosol] + H+ [cytosol] + phosphate [cytosol]. L-alanyl-L-glutamine transport via ABC system, encoded by (g.598.peg.3333 or g.598.peg.3057 or g.598.peg.3603 or g.598.peg.2077) or g.598.peg.3120 or (g.598.peg.3612 or g.598.peg.2103 or g.598.peg.3520) or (g.598.peg.2378 or g.598.peg.3193) or (g.598.peg.561 or g.598.peg.23 or g.598.peg.3787 or g.598.peg.2332 or g.598.peg.2278).
- L-alanyl-L-glutamate [extracellular space] + ATP [cytosol] + H2O [cytosol] => ADP [cytosol] + L-alanyl-L-glutamate [cytosol] + H+ [cytosol] + phosphate [cytosol]. L-alanyl-L-glutamate transport via ABC system, encoded by (g.598.peg.3333 or g.598.peg.3057 or g.598.peg.3603 or g.598.peg.2077) or g.598.peg.3120 or (g.598.peg.3520 or g.598.peg.2103 or g.598.peg.3612) or (g.598.peg.2378 or g.598.peg.3193) or (g.598.peg.23 or g.598.peg.561 or g.598.peg.2278 or g.598.peg.3787 or g.598.peg.2332).
- L-alanylglycine [extracellular space] + ATP [cytosol] + H2O [cytosol] => ADP [cytosol] + L-alanylglycine [cytosol] + H+ [cytosol] + phosphate [cytosol]. L-alanylglycine transport via ABC system, encoded by (g.598.peg.2077 or g.598.peg.3603 or g.598.peg.3333 or g.598.peg.3057) or g.598.peg.3120 or (g.598.peg.3520 or g.598.peg.3612 or g.598.peg.2103) or (g.598.peg.3193 or g.598.peg.2378) or (g.598.peg.2332 or g.598.peg.3787 or g.598.peg.2278 or g.598.peg.561 or g.598.peg.23).
- L-alanyl-L-histidine [extracellular space] + ATP [cytosol] + H2O [cytosol] => ADP [cytosol] + L-alanyl-L-histidine [cytosol] + H+ [cytosol] + phosphate [cytosol]. L-alanyl-L-histidine transport via ABC system, encoded by (g.598.peg.3603 or g.598.peg.3333 or g.598.peg.3057 or g.598.peg.2077) or g.598.peg.3120 or (g.598.peg.3520 or g.598.peg.2103 or g.598.peg.3612) or (g.598.peg.3193 or g.598.peg.2378) or (g.598.peg.23 or g.598.peg.561 or g.598.peg.2278 or g.598.peg.3787 or g.598.peg.2332).
- L-alanyl-L-leucine [extracellular space] + ATP [cytosol] + H2O [cytosol] => ADP [cytosol] + L-alanyl-L-leucine [cytosol] + H+ [cytosol] + phosphate [cytosol]. L-alanyl-L-leucine transport via ABC system, encoded by (g.598.peg.3603 or g.598.peg.3333 or g.598.peg.3057 or g.598.peg.2077) or g.598.peg.3120 or (g.598.peg.3520 or g.598.peg.2103 or g.598.peg.3612) or (g.598.peg.2378 or g.598.peg.3193) or (g.598.peg.3787 or g.598.peg.2332 or g.598.peg.2278 or g.598.peg.561 or g.598.peg.23).
- L-alanyl-L-threonine [extracellular space] + ATP [cytosol] + H2O [cytosol] => ADP [cytosol] + L-alanyl-L-threonine [cytosol] + H+ [cytosol] + phosphate [cytosol]. L-alanyl-L-threonine transport via ABC system, encoded by (g.598.peg.3603 or g.598.peg.3057 or g.598.peg.3333 or g.598.peg.2077) or g.598.peg.3120 or (g.598.peg.3520 or g.598.peg.2103 or g.598.peg.3612) or (g.598.peg.2378 or g.598.peg.3193) or (g.598.peg.3787 or g.598.peg.2332 or g.598.peg.2278 or g.598.peg.561 or g.598.peg.23).
- L-alanine [extracellular space] + Sodium [extracellular space] <=> L-alanine [cytosol] + Sodium [cytosol]. Alanine-Sodium symporter, encoded by g.598.peg.210.
- Allantoin [extracellular space] + H+ [extracellular space] <=> Allantoin [cytosol] + H+ [cytosol]. Allatoin transport in via proton symport, encoded by g.598.peg.1624.
- Arbutin [extracellular space] + Phosphoenolpyruvate [cytosol] => Arbutin 6-phosphate [cytosol] + Pyruvate [cytosol]. arbutin transport via PEP:Pyr PTS, encoded by g.598.peg.2224 and (g.598.peg.2957 or g.598.peg.3190) and g.598.peg.2099 and (g.598.peg.2957 or g.598.peg.3190) and (g.598.peg.2957 or g.598.peg.3190).
- L-arabinose [extracellular space] + ATP [cytosol] + H2O [cytosol] => ADP [cytosol] + L-arabinose [cytosol] + H+ [cytosol] + phosphate [cytosol]. L-arabinose transport via ABC system (EC 3.6.3.17), encoded by (g.598.peg.1839 and (g.598.peg.4133 or g.598.peg.1965) and (g.598.peg.4161 or g.598.peg.1081)) or g.598.peg.24 or g.598.peg.2697 or g.598.peg.2593 or ((g.598.peg.1386 or g.598.peg.4049) and unknown gene and (g.598.peg.4144 or g.598.peg.1840)) or g.598.peg.2325.
- L-arginine [extracellular space] + ATP [cytosol] + H2O [cytosol] => ADP [cytosol] + L-arginine [cytosol] + H+ [cytosol] + phosphate [cytosol]. L-arginine transport via ABC system (EC 3.6.3.21), encoded by 272558.8.1522_29.peg or 272558.8.1523_28.peg or 272558.8.1524_27.peg.
- Arsenobetaine [extracellular space] + H+ [extracellular space] <=> Arsenobetaine [cytosol] + H+ [cytosol]. arsenobetaine transport in via proton symport, encoded by g.598.peg.1414 or g.598.peg.72 or g.598.peg.3534.
- arsenite [extracellular space] <=> arsenite [cytosol]. arsenite transport via diffusion, encoded by g.598.peg.2754.
- arsenate [extracellular space] <=> arsenate [cytosol]. Arsenate transport via permease, encoded by g.598.peg.2754.
- (R)-3-hydroxybutyrate [extracellular space] <=> (R)-3-hydroxybutyrate [cytosol]. Transport of (R)-3-hydroxybutanoate [extraorganism-cytosol](passive), encoded by g.598.peg.3768.
- Butyrate [extracellular space] + H+ [extracellular space] => Butyrate [cytosol] + H+ [cytosol]. Butyrate transport via proton symport, encoded by g.598.peg.3726.
- calcium(2+) [extracellular space] + H+ [cytosol] => calcium(2+) [cytosol] + H+ [extracellular space]. Calcium transport via proton antiport, irreversible, no gene assigned.
- ATP [cytosol] + Cob(I)alamin [extracellular space] + H2O [cytosol] => ADP [cytosol] + Cob(I)alamin [cytosol] + H+ [cytosol] + phosphate [cytosol]. Cob(1)alamin transport via ABC system (EC 3.6.3.33), encoded by (g.598.peg.2471 or g.598.peg.624 or g.598.peg.2775) and (g.598.peg.449 or g.598.peg.2523 or g.598.peg.2546) and (g.598.peg.2686 or g.598.peg.2147 or g.598.peg.112 or g.598.peg.2105) and unknown gene.
- ATP [cytosol] + Cob(II)alamin [extracellular space] + H2O [cytosol] => ADP [cytosol] + Cob(II)alamin [cytosol] + H+ [cytosol] + phosphate [cytosol]. Cob(II)alamin transport via ABC system, encoded by (g.598.peg.2471 or g.598.peg.624 or g.598.peg.2775) and (g.598.peg.2147 or g.598.peg.2686 or g.598.peg.2105 or g.598.peg.112) and (g.598.peg.2546 or g.598.peg.449 or g.598.peg.2523).
- ATP [cytosol] + Cadmium [cytosol] + H2O [cytosol] => ADP [cytosol] + Cadmium [extracellular space] + H+ [cytosol] + phosphate [cytosol]. cadmium transport out via ABC system (EC 3.6.3.3, 3.6.3.46), encoded by g.598.peg.3745 or g.598.peg.3518.
- cellobiose [extracellular space] + Phosphoenolpyruvate [cytosol] => 6-Phospho-beta-D-glucosyl-(1,4)-D-glucose [cytosol] + Pyruvate [cytosol]. cellobiose transport via PEPPyr PTS, encoded by (g.598.peg.4021 or g.598.peg.4174 or g.598.peg.4092) and unknown gene.
- ATP [cytosol] + L-cysteinylglycine [extracellular space] + H2O [cytosol] => ADP [cytosol] + L-cysteinylglycine [cytosol] + H+ [cytosol] + phosphate [cytosol]. L-cysteinylglycine transport via ABC system, encoded by (g.598.peg.3333 or g.598.peg.3057 or g.598.peg.3603 or g.598.peg.2077) or g.598.peg.3120 or (g.598.peg.3520 or g.598.peg.2103 or g.598.peg.3612) or (g.598.peg.3193 or g.598.peg.2378) or (g.598.peg.561 or g.598.peg.23 or g.598.peg.3787 or g.598.peg.2332 or g.598.peg.2278).
- CO2 [extracellular space] <=> CO2 [cytosol]. CO2 Transporter via Diffusion, no gene assigned.
- Co2+ [cytosol] <=> Co2+ [extracellular space]. cobalt transport in/out via permease (no H+), no gene assigned.
- cytosine [extracellular space] + H+ [extracellular space] <=> cytosine [cytosol] + H+ [cytosol]. cytosine transport inout via proton symporter, encoded by g.598.peg.1624.
- ATP [cytosol] + Dextrin [extracellular space] + H2O [cytosol] => ADP [cytosol] + Dextrin [cytosol] + H+ [cytosol] + phosphate [cytosol]. Dextrin uptake via ABC transporter, no gene assigned.
- ATP [cytosol] + Gemcitabine [extracellular space] + H2O [cytosol] => ADP [cytosol] + Gemcitabine [cytosol] + H+ [cytosol] + phosphate [cytosol]. Gemcitabine (2,2-difluorodeoxycytidine) Purine nucleoside ABC transporter, no gene assigned.
- 2,2-Difluorodeoxyuridine [cytosol] => 2,2-Difluorodeoxyuridine [extracellular space]. 2,2-Difluorodeoxyuridine export, no gene assigned.
- ATP [cytosol] + 2-deoxy-D-ribose [extracellular space] + H2O [cytosol] => ADP [cytosol] + 2-deoxy-D-ribose [cytosol] + H+ [cytosol] + phosphate [cytosol]. Deoxyribose transport via ABC system, encoded by g.598.peg.3961 and g.598.peg.3189 and g.598.peg.3904 and g.598.peg.3749.
- ATP [cytosol] + Fe3+ [extracellular space] + H2O [cytosol] => ADP [cytosol] + Fe3+ [cytosol] + H+ [cytosol] + phosphate [cytosol]. iron (III) transport via ABC system (EC 3.6.3.30), no gene assigned.
- ATP [cytosol] + Ferrichrome [extracellular space] + H2O [cytosol] => ADP [cytosol] + Ferrichrome [cytosol] + H+ [cytosol] + phosphate [cytosol]. Ferrichrome transport via ABC module, encoded by g.598.peg.877 and unknown gene and g.598.peg.181 and g.598.peg.151.
- ATP [cytosol] + Folate [cytosol] + H2O [cytosol] => ADP [cytosol] + Folate [extracellular space] + H+ [cytosol] + phosphate [cytosol]. Folate Transport by ABCa11, encoded by 272558.8.174_27.peg.
- D-Fructose [extracellular space] + Phosphoenolpyruvate [cytosol] => D-Fructose 1-phosphate [cytosol] + Pyruvate [cytosol]. D-fructose transport via PEP:Pyr PTS, encoded by g.598.peg.4126 and g.598.peg.2224 and g.598.peg.4126 and g.598.peg.2099 and g.598.peg.4126.
- Fumarate [extracellular space] + H+ [extracellular space] <=> Fumarate [cytosol] + H+ [cytosol]. fumarate reversible transport via symport, encoded by g.598.peg.2789 or g.598.peg.1472 or g.598.peg.2828.
- galactitol [extracellular space] + Phosphoenolpyruvate [cytosol] => Galactitol 1-phosphate [cytosol] + Pyruvate [cytosol]. Galactitol transport via PEP:Pyr PTS, encoded by g.598.peg.2099 and g.598.peg.1976 and g.598.peg.2224 and g.598.peg.1962 and g.598.peg.1573.
- ATP [cytosol] + D-Galactose [extracellular space] + H2O [cytosol] => ADP [cytosol] + D-Galactose [cytosol] + H+ [cytosol] + phosphate [cytosol]. D-galactose transport via ABC system (EC 3.6.3.17), no gene assigned.
- D-Galactose [extracellular space] <=> D-Galactose [cytosol]. Galactose Transport (Uniport), no gene assigned.
- D-Glucosamine [extracellular space] + Phosphoenolpyruvate [cytosol] => D-Glucosamine 6-phosphate [cytosol] + Pyruvate [cytosol]. D-glucosamine transport via PEP:Pyr PTS, encoded by g.598.peg.2224 and g.598.peg.2099.
- glycolaldehyde [extracellular space] <=> glycolaldehyde [cytosol]. Glycoaldehydye reversible transport, no gene assigned.
- D-gluconate [extracellular space] + H+ [extracellular space] <=> D-gluconate [cytosol] + H+ [cytosol]. D-gluconate transport via proton symport, reversible, no gene assigned.
- ATP [cytosol] + D-glucose [extracellular space] + H2O [cytosol] => ADP [cytosol] + D-glucose [cytosol] + H+ [cytosol] + phosphate [cytosol]. D-glucose transport via ABC system (EC 3.6.3.17), encoded by ((g.598.peg.1081 or g.598.peg.4161) and g.598.peg.1839 and (g.598.peg.1965 or g.598.peg.4133)) or g.598.peg.24.
- D-glucose [extracellular space] + Phosphoenolpyruvate [cytosol] => D-Glucose 6-phosphate [cytosol] + Pyruvate [cytosol]. D-glucose transport via PEP:Pyr PTS, encoded by (g.598.peg.4089 and g.598.peg.4089 and g.598.peg.4089) or (g.598.peg.4089 and g.598.peg.2099 and g.598.peg.4089 and g.598.peg.2224 and g.598.peg.4089).
- L-glutamine [extracellular space] + Sodium [extracellular space] => L-glutamine [cytosol] + Sodium [cytosol]. Transport of L-Glutamine  via Sodium Symport, Reversible, encoded by g.598.peg.431 or g.598.peg.2801.
- L-glutamate [extracellular space] + H+ [extracellular space] <=> L-glutamate [cytosol] + H+ [cytosol]. L-glutamate transport via proton symport, reversible, encoded by g.598.peg.2188 or g.598.peg.3125.
- ATP [cytosol] + Glycyl-L-asparagine [extracellular space] + H2O [cytosol] => ADP [cytosol] + Glycyl-L-asparagine [cytosol] + H+ [cytosol] + phosphate [cytosol]. Glycyl-L-asparagine transport via ABC system, encoded by (g.598.peg.2077 or g.598.peg.3603 or g.598.peg.3057 or g.598.peg.3333) or g.598.peg.3120 or (g.598.peg.3612 or g.598.peg.2103 or g.598.peg.3520) or (g.598.peg.3193 or g.598.peg.2378) or (g.598.peg.23 or g.598.peg.561 or g.598.peg.2278 or g.598.peg.2332 or g.598.peg.3787).
- ATP [cytosol] + Glycyl-L-aspartate [extracellular space] + H2O [cytosol] => ADP [cytosol] + Glycyl-L-aspartate [cytosol] + H+ [cytosol] + phosphate [cytosol]. Glycyl-L-aspartate transport via ABC system, encoded by (g.598.peg.3603 or g.598.peg.3333 or g.598.peg.3057 or g.598.peg.2077) or g.598.peg.3120 or (g.598.peg.3520 or g.598.peg.2103 or g.598.peg.3612) or (g.598.peg.3193 or g.598.peg.2378) or (g.598.peg.23 or g.598.peg.561 or g.598.peg.2278 or g.598.peg.3787 or g.598.peg.2332).
- glycine betaine [extracellular space] + H+ [extracellular space] <=> glycine betaine [cytosol] + H+ [cytosol]. Glycine betaine transport via proton symport, reversible, encoded by g.598.peg.1414 or g.598.peg.72 or g.598.peg.3534.
- ATP [cytosol] + Glycerol 3-phosphate [extracellular space] + H2O [cytosol] => ADP [cytosol] + Glycerol 3-phosphate [cytosol] + H+ [cytosol] + phosphate [cytosol]. sn-Glycerol 3-phosphate transport via ABC system (EC 3.6.3.20), encoded by g.598.peg.293 or g.598.peg.824 or g.598.peg.4 or g.598.peg.147.
- ATP [cytosol] + Gly-Cys [extracellular space] + H2O [cytosol] => ADP [cytosol] + Gly-Cys [cytosol] + H+ [cytosol] + phosphate [cytosol]. Gly-Cys ABC transporter, encoded by (g.598.peg.3603 or g.598.peg.3057 or g.598.peg.3333 or g.598.peg.2077) or g.598.peg.3120 or (g.598.peg.3520 or g.598.peg.3612 or g.598.peg.2103) or (g.598.peg.2378 or g.598.peg.3193) or (g.598.peg.2332 or g.598.peg.3787 or g.598.peg.2278 or g.598.peg.561 or g.598.peg.23).
- Glycerol [cytosol] <=> Glycerol [extracellular space]. Glycerol Transport via Channel, encoded by g.598.peg.152.
- ATP [cytosol] + Glycyl-L-glutamine [extracellular space] + H2O [cytosol] => ADP [cytosol] + Glycyl-L-glutamine [cytosol] + H+ [cytosol] + phosphate [cytosol]. Glycyl-L-glutamine transport via ABC system, encoded by (g.598.peg.2077 or g.598.peg.3057 or g.598.peg.3333 or g.598.peg.3603) or g.598.peg.3120 or (g.598.peg.3520 or g.598.peg.3612 or g.598.peg.2103) or (g.598.peg.2378 or g.598.peg.3193) or (g.598.peg.2278 or g.598.peg.3787 or g.598.peg.2332 or g.598.peg.23 or g.598.peg.561).
- ATP [cytosol] + Glycyl-L-glutamate [extracellular space] + H2O [cytosol] => ADP [cytosol] + Glycyl-L-glutamate [cytosol] + H+ [cytosol] + phosphate [cytosol]. Glycyl-L-glutamate transport via ABC system, encoded by (g.598.peg.2077 or g.598.peg.3057 or g.598.peg.3333 or g.598.peg.3603) or g.598.peg.3120 or (g.598.peg.3520 or g.598.peg.2103 or g.598.peg.3612) or (g.598.peg.2378 or g.598.peg.3193) or (g.598.peg.2278 or g.598.peg.2332 or g.598.peg.3787 or g.598.peg.23 or g.598.peg.561).
- Glycylleucine [extracellular space] + H+ [extracellular space] => Glycylleucine [cytosol] + H+ [cytosol]. Transport of Glycylleucine by the Apical Pept1 Amino Acid Transporters, encoded by (g.598.peg.3333 or g.598.peg.3057 or g.598.peg.3603 or g.598.peg.2077) or g.598.peg.3120 or (g.598.peg.3520 or g.598.peg.2103 or g.598.peg.3612) or (g.598.peg.3193 or g.598.peg.2378) or (g.598.peg.3787 or g.598.peg.2332 or g.598.peg.2278 or g.598.peg.561 or g.598.peg.23).
- ATP [cytosol] + Glycyl-L-methionine [extracellular space] + H2O [cytosol] => ADP [cytosol] + Glycyl-L-methionine [cytosol] + H+ [cytosol] + phosphate [cytosol]. Glycyl-L-methionine transport via ABC system, encoded by (g.598.peg.2077 or g.598.peg.3603 or g.598.peg.3057 or g.598.peg.3333) or g.598.peg.3120 or (g.598.peg.2103 or g.598.peg.3612 or g.598.peg.3520) or (g.598.peg.2378 or g.598.peg.3193) or (g.598.peg.2332 or g.598.peg.3787 or g.598.peg.2278 or g.598.peg.561 or g.598.peg.23).
- ATP [cytosol] + Glycylphenylalanine [extracellular space] + H2O [cytosol] => ADP [cytosol] + Glycylphenylalanine [cytosol] + H+ [cytosol] + phosphate [cytosol]. Glycyl-L-phenylalanine transport via ABC system, encoded by (g.598.peg.3603 or g.598.peg.3057 or g.598.peg.3333 or g.598.peg.2077) or g.598.peg.3120 or (g.598.peg.2103 or g.598.peg.3612 or g.598.peg.3520) or (g.598.peg.3193 or g.598.peg.2378) or (g.598.peg.2278 or g.598.peg.3787 or g.598.peg.2332 or g.598.peg.23 or g.598.peg.561).
- ATP [cytosol] + Glycylproline [extracellular space] + H2O [cytosol] => ADP [cytosol] + Glycylproline [cytosol] + H+ [cytosol] + phosphate [cytosol]. Glycyl-L-proline transport via ABC system, encoded by (g.598.peg.2077 or g.598.peg.3333 or g.598.peg.3057 or g.598.peg.3603) or g.598.peg.3120 or (g.598.peg.2103 or g.598.peg.3612 or g.598.peg.3520) or (g.598.peg.2378 or g.598.peg.3193) or (g.598.peg.561 or g.598.peg.23 or g.598.peg.2332 or g.598.peg.3787 or g.598.peg.2278).
- ATP [cytosol] + Glycyl-L-tyrosine [extracellular space] + H2O [cytosol] => ADP [cytosol] + Glycyl-L-tyrosine [cytosol] + H+ [cytosol] + phosphate [cytosol]. Glycyl-L-tyrosine transport via ABC system, encoded by (g.598.peg.2077 or g.598.peg.3603 or g.598.peg.3057 or g.598.peg.3333) or g.598.peg.3120 or (g.598.peg.3612 or g.598.peg.2103 or g.598.peg.3520) or (g.598.peg.3193 or g.598.peg.2378) or (g.598.peg.561 or g.598.peg.23 or g.598.peg.2332 or g.598.peg.3787 or g.598.peg.2278).
- Guanine [extracellular space] + H+ [extracellular space] => Guanine [cytosol] + H+ [cytosol]. guanine transport in via proton symport, no gene assigned.
- H2O [extracellular space] <=> H2O [cytosol]. H2O Transport via Diffusion, no gene assigned.
- ATP [cytosol] + H2O [cytosol] + Protoheme [extracellular space] => ADP [cytosol] + H+ [cytosol] + Protoheme [cytosol] + phosphate [cytosol]. Heme transport via ABC system (EC 3.6.3.41), no gene assigned.
- ATP [cytosol] + H2O [cytosol] + Hg2+ [cytosol] => ADP [cytosol] + H+ [cytosol] + Hg2+ [extracellular space] + phosphate [cytosol]. Mercury (Hg+2) ABC transporter, encoded by g.598.peg.3518 or g.598.peg.3745.
- H+ [extracellular space] + Lactulose [extracellular space] <=> H+ [cytosol] + Lactulose [cytosol]. Lactulose transport via proton symport, no gene assigned.
- ATP [cytosol] + H2O [cytosol] + Lactose [extracellular space] => ADP [cytosol] + H+ [cytosol] + Lactose [cytosol] + phosphate [cytosol]. lactose transport via ABC system (import), encoded by g.598.peg.525 and g.598.peg.123 and g.598.peg.304.
- L-kynurenine [extracellular space] + H+ [extracellular space] <=> L-kynurenine [cytosol] + H+ [cytosol]. L-kynurenine transport in via proton symport reversible, no gene assigned.
- H+ [extracellular space] + L-lysine [cytosol] <=> H+ [cytosol] + L-lysine [extracellular space]. L-lysine transport out via proton antiport reversible, encoded by g.598.peg.3676 or g.598.peg.1689.
- H+ [extracellular space] + L-lactate [extracellular space] <=> H+ [cytosol] + L-lactate [cytosol]. L-Lactate Reversible Transport via Proton Symport, encoded by g.598.peg.1696 or g.598.peg.1857 or g.598.peg.3342 or g.598.peg.1358.
- L-malate [extracellular space] + Sodium [extracellular space] <=> L-malate [cytosol] + Sodium [cytosol]. na1[c]/malate symporter, encoded by g.598.peg.2533.
- ATP [cytosol] + H2O [cytosol] + Maltohexaose [extracellular space] => ADP [cytosol] + H+ [cytosol] + Maltohexaose [cytosol] + phosphate [cytosol]. maltohexaose transport via ABC system, encoded by (g.598.peg.2978 or g.598.peg.1237 or g.598.peg.241) or (g.598.peg.1805 or g.598.peg.335 or g.598.peg.2507) or (g.598.peg.1652 or g.598.peg.2823 or g.598.peg.349).
- ATP [cytosol] + H2O [cytosol] + maltotriose [extracellular space] => ADP [cytosol] + H+ [cytosol] + maltotriose [cytosol] + phosphate [cytosol]. Maltotriose transport via ABC system (EC 3.6.3), encoded by (g.598.peg.2823 or g.598.peg.1652 or g.598.peg.349) and unknown gene and (g.598.peg.2507 or g.598.peg.335 or g.598.peg.1805) and (g.598.peg.2978 or g.598.peg.1237 or g.598.peg.241).
- ATP [cytosol] + H2O [cytosol] + Maltose [extracellular space] => ADP [cytosol] + H+ [cytosol] + Maltose [cytosol] + phosphate [cytosol]. maltose transport via ABC system (EC 3.6.3.19), encoded by ((g.598.peg.1081 or g.598.peg.4161) and (g.598.peg.4133 or g.598.peg.1965) and g.598.peg.1839) or g.598.peg.24 or (g.598.peg.304 and g.598.peg.123 and g.598.peg.525) or ((g.598.peg.1652 or g.598.peg.2823 or g.598.peg.349) and (g.598.peg.241 or g.598.peg.1237 or g.598.peg.2978) and (g.598.peg.2507 or g.598.peg.1805 or g.598.peg.335)).
- Maltose [extracellular space] + Phosphoenolpyruvate [cytosol] => Maltose 6-phosphate [cytosol] + Pyruvate [cytosol]. maltose transport via PEP:Pyr PTS, encoded by g.598.peg.2224 and g.598.peg.2099 and unknown genes.
- H+ [extracellular space] + L-malate [extracellular space] => H+ [cytosol] + L-malate [cytosol]. L malate transport in via proton symport, encoded by g.598.peg.2533.
- ATP [cytosol] + H2O [cytosol] + mannotriose (beta-1,4) [extracellular space] => ADP [cytosol] + H+ [cytosol] + mannotriose (beta-1,4) [cytosol] + phosphate [cytosol]. mannotriose transport via ABC transporter, no gene assigned.
- ATP [cytosol] + H2O [cytosol] + D-Mannose [extracellular space] => ADP [cytosol] + H+ [cytosol] + D-Mannose [cytosol] + phosphate [cytosol]. mannose transport via ABC transporter, no gene assigned.
- D-Mannose [extracellular space] + Phosphoenolpyruvate [cytosol] => D-Mannose 6-phosphate [cytosol] + Pyruvate [cytosol]. D-mannose transport via PEP:Pyr PTS, encoded by g.598.peg.2224 and unknown gene and g.598.peg.2099 and unknown genes.
- ATP [cytosol] + H2O [cytosol] + Melibiose [extracellular space] => ADP [cytosol] + H+ [cytosol] + Melibiose [cytosol] + phosphate [cytosol]. melibiose transport via ABC system (import), no gene assigned.
- methanol [extracellular space] <=> methanol [cytosol]. Methanol Diffusion, no gene assigned.
- ATP [cytosol] + H2O [cytosol] + L-methionyl-L-alanine [extracellular space] => ADP [cytosol] + H+ [cytosol] + L-methionyl-L-alanine [cytosol] + phosphate [cytosol]. L-methionyl-L-alanine transport via ABC system, encoded by (g.598.peg.2077 or g.598.peg.3057 or g.598.peg.3333 or g.598.peg.3603) or g.598.peg.3120 or (g.598.peg.3520 or g.598.peg.2103 or g.598.peg.3612) or (g.598.peg.2378 or g.598.peg.3193) or (g.598.peg.561 or g.598.peg.23 or g.598.peg.3787 or g.598.peg.2332 or g.598.peg.2278).
- ATP [cytosol] + H2O [cytosol] + D-Methionine [extracellular space] => ADP [cytosol] + H+ [cytosol] + D-Methionine [cytosol] + phosphate [cytosol]. D-methionine transport via ABC system, encoded by g.598.peg.2101 and g.598.peg.2504 and unknown gene.
- ATP [cytosol] + H2O [cytosol] + L-Methionine Sulfoxide [extracellular space] => ADP [cytosol] + H+ [cytosol] + L-Methionine Sulfoxide [cytosol] + phosphate [cytosol]. L-methionine S-oxide transport via ABC system, encoded by g.598.peg.2504 and g.598.peg.2101 and unknown gene.
- ATP [cytosol] + H2O [cytosol] + L-methionine-R-sulfoxide [extracellular space] => ADP [cytosol] + H+ [cytosol] + L-methionine-R-sulfoxide [cytosol] + phosphate [cytosol]. L-methionine R-oxide transport via ABC system, encoded by g.598.peg.2101 and g.598.peg.2504 and unknown gene.
- ATP [cytosol] + H2O [cytosol] + L-methionine [extracellular space] => ADP [cytosol] + H+ [cytosol] + L-methionine [cytosol] + phosphate [cytosol]. L-methionine transport via ABC system, encoded by 272558.8.3614_25.peg.
- Menaquinone 8 [cytosol] <=> Menaquinone 8 [extracellular space]. Menaquinone Secretion/ Uptake (Menaquinone 8), no gene assigned.
- D-Mannitol [extracellular space] + Phosphoenolpyruvate [cytosol] => D-Mannitol 1-phosphate [cytosol] + Pyruvate [cytosol]. mannitol transport via PEP:Pyr PTS, encoded by g.598.peg.3627 and g.598.peg.2224 and g.598.peg.3435 and g.598.peg.2099 and g.598.peg.3627.
- ATP [cytosol] + H2O [cytosol] + Mn2+ [extracellular space] => ADP [cytosol] + H+ [cytosol] + Mn2+ [cytosol] + phosphate [cytosol]. manganese transport via ABC system (EC 3.6.3.35), encoded by g.598.peg.3181 and g.598.peg.521 and g.598.peg.979 and unknown gene.
- H+ [cytosol] + Nicotinate [cytosol] <=> H+ [extracellular space] + Nicotinate [extracellular space]. Nicotinic acid transport by proton symport reversible, no gene assigned.
- H+ [extracellular space] + Sodium [cytosol] => H+ [cytosol] + Sodium [extracellular space]. sodium transport out via proton antiport, encoded by (g.598.peg.350 and unknown genes and g.598.peg.220) or (g.598.peg.2948 or g.598.peg.2498 or g.598.peg.3471) or (g.598.peg.3165 and (g.598.peg.3471 or g.598.peg.2498 or g.598.peg.2948)).
- Ammonium [extracellular space] <=> Ammonium [cytosol]. Transport of Ammonium ion (EC 3.2.1.18), no gene assigned.
- H+ [extracellular space] + Nitrate [extracellular space] => H+ [cytosol] + Nitrate [cytosol]. nitrate transport in via proton symport, encoded by g.598.peg.3645 or g.598.peg.1705.
- Nitrite [cytosol] + Nitrate [extracellular space] => Nitrite [extracellular space] + Nitrate [cytosol]. nitrate transport in via nitrite antiport, encoded by 272558.8.244_15.peg or 272558.8.644_14.peg.
- O2 [extracellular space] <=> O2 [cytosol]. O2 Transport (Diffusion), no gene assigned.
- H+ [extracellular space] + octadecanoate (n-C18:0) [extracellular space] => H+ [cytosol] + octadecanoate (n-C18:0) [cytosol]. Octadecanoate transport via proton symport, no gene assigned.
- oxalate(2-) [cytosol] => oxalate(2-) [extracellular space]. Oxalate secretion by diffusion, no gene assigned.
- ATP [cytosol] + H2O [cytosol] + Lead [cytosol] => ADP [cytosol] + H+ [cytosol] + Lead [extracellular space] + phosphate [cytosol]. Lead (Pb+2) ABC transporter, encoded by g.598.peg.3518 or g.598.peg.3745.
- Pimelate [extracellular space] <=> Pimelate [cytosol]. pimelate transport via diffusion, reversible, no gene assigned.
- ATP [cytosol] + H2O [cytosol] + phosphate [extracellular space] => ADP [cytosol] + H+ [cytosol] + 2 phosphate [cytosol]. phosphate transport via ABC system (EC 3.6.3.27), encoded by g.598.peg.2409 and g.598.peg.2236 and g.598.peg.2280 and g.598.peg.2014.
- 3 Sodium [extracellular space] + phosphate [extracellular space] => 3 Sodium [cytosol] + phosphate [cytosol]. PIt7ir, encoded by g.598.peg.547 or g.598.peg.833.
- Sodium [extracellular space] + (R)-Pantothenate [extracellular space] => Sodium [cytosol] + (R)-Pantothenate [cytosol]. Pantothenate sodium symporter, encoded by 272558.8.692.peg.
- Sodium [extracellular space] + L-proline [extracellular space] => Sodium [cytosol] + L-proline [cytosol]. Na+/Proline-L Symporter, encoded by g.598.peg.3436.
- ATP [cytosol] + H2O [cytosol] + Pyridoxamine [extracellular space] => ADP [cytosol] + H+ [cytosol] + phosphate [cytosol] + Pyridoxamine [cytosol]. Pyridoxamine transport via ECF transporter, no gene assigned.
- ATP [cytosol] + H2O [cytosol] + Pyridoxine [extracellular space] => ADP [cytosol] + H+ [cytosol] + phosphate [cytosol] + Pyridoxine [cytosol]. Pyridoxine transport via ECF transporter, no gene assigned.
- ATP [cytosol] + H2O [cytosol] + Pyridoxal [extracellular space] => ADP [cytosol] + H+ [cytosol] + phosphate [cytosol] + Pyridoxal [cytosol]. Pyridoxal transport via ECF transporter, no gene assigned.
- R406 [cytosol] => R406 [extracellular space]. beta-glucuronidase reaction product export R406, no gene assigned.
- H+ [extracellular space] + R788 (Fostamatinib) [extracellular space] => H+ [cytosol] + R788 (Fostamatinib) [cytosol]. R788 (Fostamatinib) transport in via proton symport, no gene assigned.
- H+ [extracellular space] + L-Rhamnose [extracellular space] <=> H+ [cytosol] + L-Rhamnose [cytosol]. L-rhamnose transport via proton symport, no gene assigned.
- Phosphoenolpyruvate [cytosol] + Salicin [extracellular space] => Pyruvate [cytosol] + Salicin 6-phosphate [cytosol]. salicin transport via PEP:Pyr PTS, encoded by (g.598.peg.2957 or g.598.peg.3190) and g.598.peg.2099 and g.598.peg.2224 and (g.598.peg.2957 or g.598.peg.3190) and (g.598.peg.2957 or g.598.peg.3190).
- Phosphoenolpyruvate [cytosol] + D-glucitol [extracellular space] => Pyruvate [cytosol] + D-Sorbitol 6-phosphate [cytosol]. D sorbitol transport via PEPPyr PTS, encoded by g.598.peg.2224 and g.598.peg.4068 and g.598.peg.4216 and g.598.peg.2099 and g.598.peg.4171.
- H+ [extracellular space] + sulfate [extracellular space] <=> H+ [cytosol] + sulfate [cytosol]. sulfate transport in via proton symport, encoded by g.598.peg.185 or g.598.peg.3330.
- ATP [cytosol] + H2O [cytosol] + Stachyose [extracellular space] => ADP [cytosol] + H+ [cytosol] + phosphate [cytosol] + Stachyose [cytosol]. stachyose transport via ABC system (import), no gene assigned.
- H+ [extracellular space] + Succinate [extracellular space] <=> H+ [cytosol] + Succinate [cytosol]. succinate transport via proton symport, no gene assigned.
- Phosphoenolpyruvate [cytosol] + Sucrose [extracellular space] => Pyruvate [cytosol] + Sucrose 6-phosphate [cytosol]. sucrose transport via PEP:Pyr PTS (EC 2.7.1.69), encoded by g.598.peg.2099 and g.598.peg.1198 and g.598.peg.1198 and g.598.peg.2224.
- ATP [cytosol] + H2O [cytosol] + sulfate [extracellular space] => ADP [cytosol] + H+ [cytosol] + phosphate [cytosol] + sulfate [cytosol]. sulfate transport via ABC system (EC 3.6.3.25), encoded by g.598.peg.2753 and g.598.peg.2633 and g.598.peg.2353 and g.598.peg.2808.
- ATP [cytosol] + H2O [cytosol] + Thiamin [extracellular space] => ADP [cytosol] + H+ [cytosol] + phosphate [cytosol] + Thiamin [cytosol]. thiamine transport via ABC system, encoded by 272558.8.2787_25.peg or 272558.8.2788_24.peg or 272558.8.2789_23.peg.
- H+ [cytosol] + Thiamin [extracellular space] <=> H+ [extracellular space] + Thiamin [cytosol]. Thiamine Transport in via Proton Antiport, encoded by g.598.peg.1624.
- Phosphoenolpyruvate [cytosol] + Trehalose [extracellular space] => Pyruvate [cytosol] + alpha,alpha-Trehalose 6-phosphate [cytosol]. trehalose transport via PEP:Pyr PTS (EC 2.7.1.69), encoded by g.598.peg.2224 and g.598.peg.1730 and g.598.peg.1730 and g.598.peg.2099.
- ATP [cytosol] + H2O [cytosol] + thiosulfate(2-) [extracellular space] => ADP [cytosol] + H+ [cytosol] + phosphate [cytosol] + thiosulfate(2-) [cytosol]. thiosulfate transport via ABC system (EC 3.6.3.25), encoded by g.598.peg.2353 or g.598.peg.2808.
- H+ [extracellular space] + uracil [extracellular space] <=> H+ [cytosol] + uracil [cytosol]. uracil transport in via proton symport reversible, encoded by g.598.peg.1624 or g.598.peg.1103.
- ATP [cytosol] + H2O [cytosol] + aldehydo-D-xylose [extracellular space] => ADP [cytosol] + H+ [cytosol] + phosphate [cytosol] + aldehydo-D-xylose [cytosol]. D-xylose transport via ABC system, no gene assigned.
- ATP [cytosol] + H2O [cytosol] + Zinc [extracellular space] => ADP [cytosol] + H+ [cytosol] + phosphate [cytosol] + Zinc [cytosol]. zinc transport via ABC system (EC 3.6.3.5), encoded by g.598.peg.823 and (g.598.peg.2532 or g.598.peg.1438) and g.598.peg.332.
- L-glutamate [extracellular space] + Sodium [extracellular space] => L-glutamate [cytosol] + Sodium [cytosol]. Major Facilitator (Mfs) Tcdb:2.A.18.6.3, encoded by g.598.peg.3125 or g.598.peg.2188.
- Chloride [extracellular space] <=> Chloride [cytosol]. Major Facilitator(MFS) TCDB:2.A.1.14.6, encoded by g.598.peg.3563.
- ATP [cytosol] + Cu2+ [extracellular space] + H2O [cytosol] => ADP [cytosol] + Cu2+ [cytosol] + H+ [cytosol] + phosphate [cytosol]. Copper transport via ABC system (EC 3.6.3.4), encoded by g.598.peg.3518 or g.598.peg.3745.
- ATP [cytosol] + Cu2+ [cytosol] + H2O [cytosol] => ADP [cytosol] + Cu2+ [extracellular space] + H+ [cytosol] + phosphate [cytosol]. Copper export via ATPase (EC 3.6.3, 3.6.3.4), encoded by g.598.peg.3745 or g.598.peg.3518.
- potassium [extracellular space] <=> potassium [cytosol]. potassium transport via uniport reversible (facilitated diffusion), no gene assigned.
- H+ [extracellular space] + potassium [cytosol] => H+ [cytosol] + potassium [extracellular space]. potassium proton antiporter irreversible, encoded by g.598.peg.3625 or g.598.peg.2285 or (g.598.peg.3976 or g.598.peg.1603 or g.598.peg.3857).
- ATP [cytosol] + H2O [cytosol] + magnesium [extracellular space] => ADP [cytosol] + H+ [cytosol] + magnesium [cytosol] + phosphate [cytosol]. magnesium transport via ABC system (EC 3.6.3.2), no gene assigned.
- magnesium [cytosol] <=> magnesium [extracellular space]. magnesium transport in/out via permease (no H+), encoded by g.598.peg.3652 or g.598.peg.1154.
- H+ [extracellular space] + Propionate [extracellular space] => H+ [cytosol] + Propionate [cytosol]. propionate transport in via proton symport irreversible, no gene assigned.
- H+ [cytosol] + Propionate [cytosol] <=> H+ [extracellular space] + Propionate [extracellular space]. Propionate transport via proton symport reversible, no gene assigned.
- ATP [cytosol] + H2O [cytosol] + D-ribose [cytosol] => ADP [cytosol] + H+ [cytosol] + phosphate [cytosol] + D-ribose [extracellular space]. D-ribose transport out via ABC system, encoded by g.598.peg.3749 and g.598.peg.3189 and g.598.peg.3904 and g.598.peg.3961.
- ATP [cytosol] + H2O [cytosol] + D-ribose [extracellular space] => ADP [cytosol] + H+ [cytosol] + phosphate [cytosol] + D-ribose [cytosol]. D-ribose transport via ABC system (EC 3.6.3.17), encoded by g.598.peg.3189 and g.598.peg.3904 and g.598.peg.3749 and g.598.peg.3961.

Genes: g.598.peg.3726, g.598.peg.3658, g.598.peg.3355, g.598.peg.2099, g.598.peg.2224, 272558.8.1653_56.peg, 272558.8.3427_55.peg, 272558.8.3428_56.peg, 272558.8.3429_54.peg, 272558.8.3432_54.peg, 272558.8.3433_56.peg, 272558.8.3434_55.peg, g.598.peg.2533, g.598.peg.2077, g.598.peg.3333, g.598.peg.3057, g.598.peg.3603, g.598.peg.3120, g.598.peg.3612, g.598.peg.2103, g.598.peg.3520, g.598.peg.2378, g.598.peg.3193, g.598.peg.3787, g.598.peg.2332, g.598.peg.2278, g.598.peg.561, g.598.peg.23, g.598.peg.210, g.598.peg.1624, g.598.peg.2957, g.598.peg.3190, g.598.peg.1839, g.598.peg.4133, g.598.peg.1965, g.598.peg.4161, g.598.peg.1081, g.598.peg.24, g.598.peg.2697, g.598.peg.2593, g.598.peg.1386, g.598.peg.4049, g.598.peg.4144, g.598.peg.1840, g.598.peg.2325, 272558.8.1522_29.peg, 272558.8.1523_28.peg, 272558.8.1524_27.peg, g.598.peg.1414, g.598.peg.72, g.598.peg.3534, g.598.peg.2754, g.598.peg.3768, g.598.peg.2471, g.598.peg.624, g.598.peg.2775, g.598.peg.449, g.598.peg.2523, g.598.peg.2546, g.598.peg.2686, g.598.peg.2147, g.598.peg.112, g.598.peg.2105, g.598.peg.3745, g.598.peg.3518, g.598.peg.4021, g.598.peg.4174, g.598.peg.4092, g.598.peg.3961, g.598.peg.3189, g.598.peg.3904, g.598.peg.3749, g.598.peg.877, g.598.peg.181, g.598.peg.151, 272558.8.174_27.peg, g.598.peg.4126, g.598.peg.2789, g.598.peg.1472, g.598.peg.2828, g.598.peg.1976, g.598.peg.1962, g.598.peg.1573, g.598.peg.4089, g.598.peg.431, g.598.peg.2801, g.598.peg.2188, g.598.peg.3125, g.598.peg.293, g.598.peg.824, g.598.peg.4, g.598.peg.147, g.598.peg.152, g.598.peg.3625, g.598.peg.2285, g.598.peg.3976, g.598.peg.1603, g.598.peg.3857, g.598.peg.525, g.598.peg.123, g.598.peg.304, g.598.peg.3676, g.598.peg.1689, g.598.peg.1696, g.598.peg.1857, g.598.peg.3342, g.598.peg.1358, g.598.peg.2978, g.598.peg.1237, g.598.peg.241, g.598.peg.1805, g.598.peg.335, g.598.peg.2507, g.598.peg.1652, g.598.peg.2823, g.598.peg.349, g.598.peg.2101, g.598.peg.2504, 272558.8.3614_25.peg, g.598.peg.3652, g.598.peg.1154, g.598.peg.3627, g.598.peg.3435, g.598.peg.3181, g.598.peg.521, g.598.peg.979, g.598.peg.350, g.598.peg.220, g.598.peg.2948, g.598.peg.2498, g.598.peg.3471, g.598.peg.3165, g.598.peg.3645, g.598.peg.1705, 272558.8.244_15.peg, 272558.8.644_14.peg, g.598.peg.2409, g.598.peg.2236, g.598.peg.2280, g.598.peg.2014, g.598.peg.547, g.598.peg.833, 272558.8.692.peg, g.598.peg.3436, g.598.peg.4068, g.598.peg.4216, g.598.peg.4171, g.598.peg.185, g.598.peg.3330, g.598.peg.1198, g.598.peg.2753, g.598.peg.2633, g.598.peg.2353, g.598.peg.2808, 272558.8.2787_25.peg, 272558.8.2788_24.peg, 272558.8.2789_23.peg, g.598.peg.1730, g.598.peg.1103, g.598.peg.823, g.598.peg.2532, g.598.peg.1438, g.598.peg.332, g.598.peg.3563